Beta-alanine metabolism in Staphylococcus aureus M0237
Subsystem of AGORA2 Staphylococcus aureus M0237, a genome-scale metabolic model of Staphylococcus aureus M0237, version 2.01. It holds 4 reactions and 3 genes.

1. Aminobutyraldehyde Dehydrogenase (ABUTD), EC 1.2.1.-, 1.2.1.19, 1.2.1.3
   4-Aminobutanal + H2O + NAD+ → 4-Aminobutanoate + 2 H+ + NADH  (cytosol)
   Genes: SY5_RS14095 or SY5_RS14775

2. 4-Aminobutyraldehyde:nad[c]+ oxidoreductase (ABUTR), EC 1.2.1.3
   4-Aminobutanal + H2O + NADP+ ⇌ 4-Aminobutanoate + 2 H+ + NADPH  (cytosol)
   Genes: SY5_RS14775 or SY5_RS14095

3. Aspartate 1-Decarboxylase (ASP1DC), EC 4.1.1.11, 4.1.1.15
   L-aspartate + H+ → beta-alanine + CO2  (cytosol)
   Genes: 1157017.3.2581.peg

4. Beta-Aminopropion Aldehyde:NAD+ Oxidoreductase (BAMPPALDOX)
   beta-Aminopropion aldehyde + H2O + NAD+ → beta-alanine + 2 H+ + NADH  (cytosol)
   Genes: SY5_RS14095 or SY5_RS14775